A KEGG organism pathway
Organism: Dokdonia sp. MED134 (Prokaryotes > Bacteria > Bacteroidota > Dokdonia)
The steps and any description are KEGG's general ones. This genome's genes are matched to them by orthology.

## Genes
- fadD (MED134_05414): long-chain-fatty-acid-CoA ligase [K01897; EC 6.2.1.3]
- MED134_10845: mevalonate kinase [K00869; EC 2.7.1.36]
- MED134_01785: aminotransferase class-V [K00830; EC 2.6.1.44, 2.6.1.45, 2.6.1.51]
- icd (MED134_14141): isocitrate dehydrogenase [K00031; EC 1.1.1.42]
- yngG (MED134_06289): hydroxymethylglutaryl-CoA lyase [K01640; EC 4.1.3.4]
- sodC (MED134_04964): superoxide dismutase [Cu-Zn] [K04565; EC 1.15.1.1]
- sodA (MED134_09101): superoxide dismutase [K04564; EC 1.15.1.1]

The pathway described above: Peroxisome - Dokdonia sp. MED134
KEGG pathway dok04146
Class: Cellular Processes > Transport and catabolism

Peroxisomes are essential organelles that play a key role in redox signalling and lipid homeostasis. They contribute to many crucial metabolic processes such as fatty acid oxidation, biosynthesis of ether lipids and free radical detoxification. The biogenesis of peroxisomes starts with the early peroxins PEX3, PEX16 and PEX19 and proceeds via several steps. The import of membrane proteins into peroxisomes needs PEX19 for recognition, targeting and insertion via docking at PEX3. Matrix proteins in the cytosol are recognized by peroxisomal targeting signals (PTS) and transported to the docking complex at the peroxisomal membrane. Peroxisomes' deficiencies lead to severe and often fatal inherited peroxisomal disorders (PD). PDs are usually classified in two groups. The first group is disorders of peroxisome biogenesis which include Zellweger syndrome, and the second group is single peroxisomal enzyme deficiencies.
